One subsystem of Path2Models BMID000000140861, a genome-scale metabolic model of Synechocystis sp. PCC 6803 substr. GT-I: 12 reactions and 23 genes.
The model assigns no subsystems; reactions are grouped by the KEGG pathway of their KEGG reaction, so a group may be only a fragment of its pathway. Arrows are two-way because the pipeline did not curate directions.

1. N-Methylhistamine:oxygen oxidoreductase (deaminating) (copper-containing), EC 1.4.3.4
   H2O + N(tele)-methylhistaminium + dioxygen <=> NH4(+) + hydrogen peroxide + 1-methylimidazole-4-acetaldehyde  (intracellular)
   Genes: SYNGTI_2176

2. 1-(5-phospho-D-ribosyl)-ATP:diphosphate phospho-alpha-D-ribosyl-transferase, EC 2.4.2.17
   ATP + 5-phosphoribosyl diphosphate <=> diphosphate(3-) + 1-(5-phospho-D-ribosyl)-ATP  (intracellular)
   Genes: SYNGTI_2891 or SYNGTI_2995 or MetaCyc_GJOT_3051_MONOMER or MetaCyc_GJOT_2940_MONOMER

3. Phosphoribosyl-ATP pyrophosphohydrolase, EC 3.6.1.31
   H(+) + diphosphate(3-) + 1-(5-phosphoribosyl)-5'-AMP <=> 1-(5-phospho-D-ribosyl)-ATP + H2O  (intracellular)
   Genes: SYNGTI_3168 or MetaCyc_GJOT_3226_MONOMER

4. 5-Amino-2-oxopentanoate:2-oxoglutarate aminotransferase, EC 2.6.1.9
   3-(imidazol-4-yl)-2-oxopropyl phosphate(2-) + L-glutamate <=> L-histidinol phosphate(1-) + 2-oxoglutarate  (intracellular)
   Genes: SYNGTI_1285 or MetaCyc_GJOT_1301_MONOMER

5. L-Histidinol-phosphate phosphohydrolase, EC 3.1.3.15
   L-histidinol(1+) + phosphate <=> L-histidinol phosphate(1-) + H2O  (intracellular)
   Genes: MetaCyc_GJOT_1300_MONOMER

6. D-erythro-1-(Imidazol-4-yl)glycerol 3-phosphate hydro-lyase, EC 4.2.1.19
   3-(imidazol-4-yl)-2-oxopropyl phosphate(2-) + H2O <=> D-erythro-1-(imidazol-4-yl)glycerol 3-phosphate(2-)  (intracellular)
   Genes: SYNGTI_2608 or MetaCyc_GJOT_2654_MONOMER

7. R04558, EC 2.4.2.-, 4.1.3.-
   H(+) + D-erythro-1-(imidazol-4-yl)glycerol 3-phosphate(2-) + 5-amino-1-(5-phospho-D-ribosyl)imidazole-4-carboxamide(2-) + L-glutamate <=> 5-[(5-phospho-1-deoxy-D-ribulos-1-ylimino)methylamino]-1-(5-phospho-D-ribosyl)imidazole-4-carboxamide + L-glutamine zwitterion  (intracellular)
   Genes: SYNGTI_1617 or SYNGTI_2595 or MetaCyc_GJOT_1637_MONOMER or MetaCyc_GJOT_2641_MONOMER

8. N-(5'-Phospho-D-ribosylformimino)-5-amino-1- (5''-phospho-D-ribosyl)-4-imidazolecarboxamide ketol-isomerase, EC 5.3.1.16
   1-(5-phospho-D-ribosyl)-5-[(5-phospho-D-ribosylamino)methylideneamino]imidazole-4-carboxamide(4-) <=> 5-[(5-phospho-1-deoxy-D-ribulos-1-ylimino)methylamino]-1-(5-phospho-D-ribosyl)imidazole-4-carboxamide  (intracellular)
   Genes: SYNGTI_2963 or MetaCyc_GJOT_3013_MONOMER

9. 1-(5-phospho-D-ribosyl)-AMP 1,6-hydrolase, EC 3.5.4.19
   1-(5-phospho-D-ribosyl)-5-[(5-phospho-D-ribosylamino)methylideneamino]imidazole-4-carboxamide(4-) <=> 1-(5-phosphoribosyl)-5'-AMP + H2O  (intracellular)
   Genes: SYNGTI_3168 or MetaCyc_GJOT_3226_MONOMER

10. N-Formyl-L-aspartate amidohydrolase, EC 3.5.1.15, 3.5.1.8
   H2O + N-formyl-L-aspartate(2-) <=> formate + L-aspartate(1-)  (intracellular)
   Genes: SYNGTI_0663

11. L-histidinal:NAD+ oxidoreductase, EC 1.1.1.23
   H2O + L-histidinal + NAD(+) <=> 2 H(+) + NADH(2-) + L-histidine zwitterion  (intracellular)
   Genes: SYNGTI_0387 or SYNGTI_0504 or MetaCyc_GJOT_392_MONOMER or MetaCyc_GJOT_510_MONOMER

12. L-Histidinol:NAD+ oxidoreductase, EC 1.1.1.23
   H(+) + NADH(2-) + L-histidinal <=> L-histidinol(1+) + NAD(+)  (intracellular)
   Genes: SYNGTI_0387 or SYNGTI_0504 or MetaCyc_GJOT_392_MONOMER or MetaCyc_GJOT_510_MONOMER

Genes: SYNGTI_2176, SYNGTI_2891, SYNGTI_2995, MetaCyc_GJOT_3051_MONOMER, MetaCyc_GJOT_2940_MONOMER, SYNGTI_0387, SYNGTI_0504, MetaCyc_GJOT_392_MONOMER, MetaCyc_GJOT_510_MONOMER, SYNGTI_1285, MetaCyc_GJOT_1301_MONOMER, SYNGTI_2608, MetaCyc_GJOT_2654_MONOMER, SYNGTI_2963, MetaCyc_GJOT_3013_MONOMER, SYNGTI_3168, MetaCyc_GJOT_3226_MONOMER, SYNGTI_1617, SYNGTI_2595, MetaCyc_GJOT_1637_MONOMER, MetaCyc_GJOT_2641_MONOMER, SYNGTI_0663, MetaCyc_GJOT_1300_MONOMER

Subsystem: Histidine metabolism